beta-Alanine metabolism in Acidimicrobium ferrooxidans DSM 10331
Subsystem of KBase model GCF_000023265.1, a genome-scale metabolic model of Acidimicrobium ferrooxidans DSM 10331. It holds 4 reactions and 10 genes.
The model file names no subsystems; reactions are grouped by the subsystem or pathway that their identifiers have in BiGG, VMH, KEGG or MetaCyc, so a group may be only a fragment of its pathway.

reaction | equation | compartment | EC | gene rule | PMID
rxn00501_c0: 3-Oxopropanoate:NAD+ oxidoreductase (decarboxylating, CoA-acetylating) | NAD + CoA + 3-Oxopropanoate <-> NADH + CO2 + Acetyl-CoA | cytosol | 1.2.1.18, 1.2.1.27 | AFER_RS04850 | -
rxn00656_c0: L-Alanine:3-oxopropanoate aminotransferase | L-Alanine + 3-Oxopropanoate <-> Pyruvate + beta-Alanine | cytosol | 2.6.1.18 | AFER_RS02935 | -
rxn01791_c0: (R)-Pantoate:beta-alanine ligase (AMP-forming) | ATP + beta-Alanine + Pantoate -> PPi + AMP + 2 H+ + PAN | cytosol | 6.3.2.1 | AFER_RS09865 | -
rxn02181_c0: 3-Hydroxypropionyl-CoA hydro-lyase | 3-Hydroxypropanoyl-CoA <-> H2O + Acrylyl-CoA | cytosol | 4.2.1.116, 4.2.1.17 | AFER_RS01500 and AFER_RS09185 and AFER_RS07070 and AFER_RS07075 and AFER_RS07725 and AFER_RS03000 and AFER_RS02855 | -